One subsystem of panGardnerella_vaginalis (korem-lab/pymgpipe), a genome-scale metabolic model of Gardnerella vaginalis: 5 reactions.

- D-Glutamate ⇌ L-glutamate in the cytosol. glutamate racemase (EC 5.1.1.3), no gene assigned.
- ATP + L-glutamate + Ammonium → ADP + L-glutamine + proton + hydrogenphosphate in the cytosol. Glutamine Synthetase (EC 6.3.1.2), no gene assigned.
- L-glutamine + Water → L-glutamate + Ammonium in the cytosol. glutaminase (EC 1.4.1.13, 1.4.7.1, 3.5.1.2), no gene assigned.
- L-glutamate + Water + Nicotinamide adenine dinucleotide phosphate ⇌ 2-Oxoglutarate + proton + Nicotinamide adenine dinucleotide phosphate - reduced + Ammonium in the cytosol. glutamate dehydrogenase (NADP) (EC 1.4.1.13, 1.4.1.3, 1.4.1.4), no gene assigned.
- 2 L-glutamate + Nicotinamide adenine dinucleotide phosphate ⇌ 2-Oxoglutarate + L-glutamine + proton + Nicotinamide adenine dinucleotide phosphate - reduced in the cytosol. L-Glutamate:NADP+ oxidoreductase (transaminating), no gene assigned.

Subsystem: Glutamate metabolism